Ascorbate and aldarate metabolism in Escherichia coli KTE64
Subsystem of AGORA2 Escherichia coli KTE64, a genome-scale metabolic model of Escherichia coli KTE64, version 2.01. It holds 8 reactions and 14 genes.

1. 2-Dehydro-3-deoxy-L-arabinonate hydro-lyase (2DDPENTHL), EC 4.2.1.43
   2-Dehydro-3-deoxy-L-pentonate => 2,5-Dioxopentanoate + H2O  (cytosol)
   Genes: WP_000048190.1 or A1U1_RS14150

2. L-ascorbate 6-phosphate lactonase (ASCBPL), EC 3.1.1.-
   L-ascorbate-6-phosphate + H2O => 3-keto-L-gulonate-6-phosphate + H+  (cytosol)
   Genes: A1U1_RS02775

3. galactarate dehydratase (GALCTD), EC 4.2.1.42
   D-Galactarate => 5-Dehydro-4-deoxy-D-glucarate + H2O  (cytosol)
   Genes: (A1U1_RS08390 or WP_001273753.1 or WP_001412128.1) or (WP_016240095.1 or A1U1_RS05005 or A1U1_RS14210 or WP_001226588.1)

4. 5-dehydro-4-deoxyglucarate aldolase (GLCRAL), EC 4.1.2.20
   5-Dehydro-4-deoxy-D-glucarate => 2-Hydroxy-3-oxopropanoate + Pyruvate  (cytosol)
   Genes: A1U1_RS08400

5. 2-dehydro-3-deoxyglucarate aldolase (EC 4.1.2.20) (2DH3DGLCA)
   2-Hydroxy-3-oxopropanoate + Pyruvate <=> 2-Dehydro-3-deoxy-D-glucarate  (cytosol)
   Genes: A1U1_RS08400

6. glucarate dehydratase (GLCRD), EC 4.2.1.40
   D-glucarate(2-) => 5-Dehydro-4-deoxy-D-glucarate + H2O  (cytosol)
   Genes: A1U1_RS10065 or WP_000098254.1

7. D-glucarate hydro-lyase (GLCRHL), EC 4.2.1.40
   D-glucarate(2-) => 2-Dehydro-3-deoxy-D-glucarate + H2O  (cytosol)
   Genes: WP_000098254.1 or A1U1_RS10065

8. L-Gulono-1,4-lactone lactonohydrolase (LGCN14LACH)
   L-gulono-1,4-lactone + H2O <=> L-gulonate + H+  (cytosol)
   Genes: WP_000635545.1